iIS312 (SBRG/bigg_models_data): *Valine, leucine, and isoleucine biosynthesis
Organism: an organism or community that the file does not name
3 reactions and 3 genes.

- ATP C10H12N5O13P3 + L Leucine + tRNA Leu HOX → AMP C10H12N5O7P + L Leucyl tRNA Leu + Diphosphate in the cytosol. Leucyl-tRNA synthetase (EC 6.1.1.4), encoded by TCDM_08673.
- ATP C10H12N5O13P3 + L Isoleucine + tRNA Ile HOX → AMP C10H12N5O7P + L Isoleucyl tRNA Ile + Diphosphate in the cytosol. Isoleucyl-tRNA synthetase (EC 6.1.1.5), encoded by TCDM_03509.
- ATP C10H12N5O13P3 + tRNA Val HOX + L Valine → AMP C10H12N5O7P + Diphosphate + L Valyl tRNA Val in the cytosol. Valyl-tRNA synthetase (EC 6.1.1.9), encoded by TCDM_14317.

Genes: TCDM_08673, TCDM_03509, TCDM_14317